One subsystem of phaeogem Ectocarpus sp3 FEMALE, a genome-scale metabolic model of Ectocarpus: 3 reactions and 1 gene.

reaction | equation | compartment | EC | gene rule | PMID
L-Ascorbate:hydrogen-peroxide oxidoreductase | 2 L-ascorbate + hydrogen peroxide -> L-ascorbate + dehydroascorbate + 2 H2O | cytosol | - | Ecto_sp3_F_contig12882_2246_1 | -
RXN-12869 | dioxygen + 2 dehydroascorbate -> 2 cyclic-2,3-O-oxalyl-L-threonate | cytosol | - | - | -
RXN-12872 | cyclic-2,3-O-oxalyl-L-threonate -> cyclic- 3,4-O-oxalyl-L-threonate | cytosol | - | - | -

Subsystem: L-ascorbate degradation III